Path2Models BMID000000140721: Penicillin and cephalosporin biosynthesis
Organism: Shigella flexneri serotype 5b (strain 8401)
1 reaction and 1 gene.
The model assigns no subsystems; reactions are grouped by the KEGG pathway of their KEGG reaction, so a group may be only a fragment of its pathway. Arrows are two-way because the pipeline did not curate directions.

1. Penicillin hydrolase, EC 3.5.2.6
   H2O + penicillin <-> penicilloic acid  (intracellular)
   Genes: SFV_4309